molybdenum cofactor biosynthesis in Sphingomonas taxi
Subsystem of 1549858.0 (lanl/friendlyNets), a genome-scale metabolic model of Sphingomonas taxi. It holds 6 reactions and 5 genes.
The model file names no subsystems; reactions are grouped by the subsystem or pathway that their identifiers have in BiGG, VMH, KEGG or MetaCyc, so a group may be only a fragment of its pathway.

reaction | equation | compartment | EC | gene rule | PMID
rxn21729_c0: adenylyltransferase and sulfurtransferase MOCS3 | Carboxyadenylated-MPT-synthases + PPi → MPT-Synthases + ATP | cytosol | 2.7.7.80 | AIT05341.1 | -
rxn24830_c0: thiocarboxylated molybdopterin synthase:cyclic pyranopterin monophosphate sulfurtransferase | Molybdopterin + 2 MPT-Synthases → H2O + 8-amino-2,12,12-trihydroxy-4,4a,5a,6,9,10,11,11a,12,12a-decahydro-[1,3,2]dioxaphosphinino[4',5':5,6]pyrano[3,2-g]pteridine 2-oxide + 2 Thiocarboxylated-MPT-synthases | cytosol | 2.8.1.12 | AIT06995.1 | -
rxn41896_c0 | 8-amino-2,12,12-trihydroxy-4,4a,5a,6,9,10,11,11a,12,12a-decahydro-[1,3,2]dioxaphosphinino[4',5':5,6]pyrano[3,2-g]pteridine 2-oxide + 2 Thiocarboxylated-MPT-synthases + H2O ⇌ Molybdopterin + 2 C-terminal Gly-Gly residue + 4 H+ | cytosol | 2.8.1.12 | AIT06995.1 | -
rxn45996_c0 | H2O + (8S)-3',8-cyclo-7,8-dihydroguanosine 5'-triphosphate ⇌ PPi + 8-amino-2,12,12-trihydroxy-4,4a,5a,6,9,10,11,11a,12,12a-decahydro-[1,3,2]dioxaphosphinino[4',5':5,6]pyrano[3,2-g]pteridine 2-oxide | cytosol | 4.6.1.17 | AIT05849.1 | -
rxn45425_c0 | A(H2) + S-Adenosyl-L-methionine + GTP ⇌ 5'-Deoxyadenosine + an oxidized electron carrier + (8S)-3',8-cyclo-7,8-dihydroguanosine 5'-triphosphate + L-Methionine + H+ | cytosol | 4.1.99.22 | AIT05161.1 | -
rxn16583_c0: adenylyl-molybdopterin:molybdate molybdate transferase (AMP-forming) | Molybdate + 5'-O-{[({[(5aR,8R,9aR)-2-amino-4-oxo-6-sulfanyl-7-sulfido-3,5,5a,8,9a,10-hexahydro-4H-pyrano[3,2-g]pteridin-8-yl]methoxy}phosphinato)oxy]phosphinato}adenosine + H+ → Mo-molybdopterin + H2O + AMP | cytosol | 2.10.1.1 | AIT05850.1 | -

Genes: AIT06995.1, AIT05341.1, AIT05161.1, AIT05849.1, AIT05850.1